Extracellular exchange in an organism that the file does not name
Subsystem of Halo-GEM_v1 (Halo-GEM), a genome-scale metabolic model of an organism that the file does not name. It holds 6 reactions.

Boundary reactions, extracellular space, both ways: Phosphate; H+; Sulfate; H2O; NH3.
Boundary reactions, extracellular space, leaves the system: Methanol.